One subsystem of Model Exported from COBRA Toolbox (emilpaulitz/PCM), a genome-scale metabolic model of an organism or community that the file does not name: 5 reactions and 4 genes.

- O2, oxygen + (9Z,12Z,15Z)-Octadecatrienoic acid → 9(S)-HPOT in the chloroplast. rxn07654, encoded by ATBay_0_1G60530. Imported from aragem model, gpr from Uniprot
- 9(S)-HPOT → H2O, water + 9,10-EOT in the chloroplast. rxn07655, encoded by ATBay_0_5G41750.
- H2O, water + 9,10-EOT → 9(S)-HPOT in the chloroplast. (reversible), encoded by ATBay_0_5G41750.
- O2, oxygen + (9Z,12Z,15Z)-Octadecatrienoic acid → 9(S)-HPOT in the chloroplast. rxn07654, encoded by ATBay_0_1G65260. Imported from aragem model, gpr from Uniprot
- O2, oxygen + (9Z,12Z,15Z)-Octadecatrienoic acid → 9(S)-HPOT in the chloroplast. rxn07654, encoded by ATBay_0_3G41460. Imported from aragem model, gpr from Uniprot

Genes: ATBay_0_1G60530, ATBay_0_1G65260, ATBay_0_3G41460, ATBay_0_5G41750

Subsystem: alpha-Linolenic acid metabolism